Reactions with no subsystem in Homo sapiens
Subsystem of IEC1907 (opencobra/cobratoolbox), a genome-scale metabolic model of Homo sapiens. It holds 75 reactions and 36 genes.

- 2 Acetyl-CoA <=> Acetoacetyl-CoA + CoA in the cytosol. ACACT1, encoded by KRT17.
- H2O + Acetyl-CoA + Acetoacetyl-CoA <=> H+ + CoA + Hydroxymethylglutaryl-CoA in the cytosol. Hydroxymethylglutaryl CoA synthase (ir), encoded by (HMGCS1) or (HMGCS1).
- 2 H+ + 2 NADPH + Hydroxymethylglutaryl-CoA => 2 NADP+ + CoA + (R)-mevalonate in the cytosol. Hydroxymethylglutaryl CoA reductase (ir) in cytosol, encoded by HMGCR.
- N6-(1,2-Dicarboxyethyl)-AMP => AMP + Fumarate in the cytosol. adenylosuccinate lyase, encoded by (ADSL) or (ADSL).
- (S)-2-[5-Amino-1-(5-phospho-D-ribosyl)imidazole-4-carboxamido]succinate => Fumarate + 5-Amino-1-(5-Phospho-D-ribosyl)imidazole-4-carboxamide in the cytosol. adenylosuccinate lyase, encoded by (ADSL) or (ADSL).
- L-Carnitine + alpha-Linolenoyl-CoA <=> CoA + alpha-linolenyl carnitine in the cytosol. transport of alpha-linolenyl carnitine into the mitochondrial matrix, no gene assigned.
- CoA + alpha-linolenyl carnitine <=> L-Carnitine + alpha-Linolenoyl-CoA in the mitochondrion. transport of alpha-linolenyl carnitine into the mitochondrial matrix, encoded by CPT2.
- CoA + arachidyl carnitine <=> L-Carnitine + arachidyl coenzyme A in the mitochondrion. transport of arachidyl CoA into mitochondrial matrix, no gene assigned.
- CoA + C20:4 carnitine <=> L-Carnitine + arachidonoyl-CoA(4-) in the mitochondrion. transport of arachdcoa into mitochondrial matrix, encoded by CPT2.
- CoA + gamma-linolenyl carnitine <=> L-Carnitine + gamma-linolenoyl-CoA(4-) in the mitochondrion. transport of gamma-linolenyl carnitine into the mitochondrial matrix, encoded by CPT2.
- CoA + Linoleyl carnitine <=> L-Carnitine + linoleic coenzyme A in the mitochondrion. transport of Linoleyl carnitine into the mitochondrial matrix, encoded by CPT2.
- CoA + L-palmitoylcarnitine <=> L-Carnitine + Palmitoyl-CoA (n-C16:0CoA) in the mitochondrion. transport of Palmitoyl CoA into mitochondrial matrix, encoded by CPT2.
- CoA + stearoylcarnitine <=> L-Carnitine + Stearoyl-CoA (n-C18:0CoA) in the mitochondrion. transport of Stearoyl-CoA  into mitochondrial matrix, no gene assigned.
- CoA + stearidonyl carnitine <=> L-Carnitine + stearidonyl coenzyme A in the mitochondrion. transport of stearidonyl coenzyme A into mitochondrial matrix, encoded by CPT2.
- CoA + tetradecanoyl carnitine <=> L-Carnitine + Tetradecanoyl-CoA (n-C14:0CoA) in the mitochondrion. transport of Tetradecanoyl-CoA into mitochondrial matrix, no gene assigned.
- CoA + Timnodonyl carnitine <=> L-Carnitine + timnodonyl coenzyme A in the mitochondrion. transport of timnodonyl coenzyme A into mitochondrial matrix, encoded by CPT2.
- CoA + NAD+ + H2O + FAD + Tetradecanoyl-CoA (n-C14:0CoA) => NADH + H+ + Acetyl-CoA + FADH2 + Dodecanoyl-CoA (n-C12:0CoA) in the mitochondrion. fatty acid beta oxidation(C14-->C12)m, encoded by ACADVL and HADHA and HADHB.
- CoA + NAD+ + H2O + FAD + Dodecanoyl-CoA (n-C12:0CoA) => NADH + H+ + Acetyl-CoA + FADH2 + Decanoyl-CoA (n-C10:0CoA) in the mitochondrion. fatty acid beta oxidation(C12-->C10)m, encoded by ACADM and ECHS1 and HADH and ACAA2.
- CoA + NAD+ + H2O + FAD + Decanoyl-CoA (n-C10:0CoA) => NADH + H+ + Acetyl-CoA + FADH2 + Octanoyl-CoA (n-C8:0CoA) in the mitochondrion. fatty acid beta oxidation(C10-->C8)m, encoded by ACADM and ECHS1 and HADH and ACAA2.
- CoA + NAD+ + H2O + FAD + Palmitoyl-CoA (n-C16:0CoA) => NADH + H+ + Acetyl-CoA + FADH2 + Tetradecanoyl-CoA (n-C14:0CoA) in the mitochondrion. fatty acid beta oxidation(C16-->C14)m, encoded by ACADVL and HADHA and HADHB.
- 8 H2O + starch, structure 1 (1,6-{7[1,4-Glc], 4[1,4-Glc]}) => 8 D-glucose + starch, structure 2 (1,6-{2[1,4-Glc], [1,4-Glc]}) in the compartment u. alpha-amylase, extracellular (strch1 -> strch2), no gene assigned.
- H2O + starch, structure 2 (1,6-{2[1,4-Glc], [1,4-Glc]}) => D-glucose + Maltose in the compartment u. oligo-1,6-glucosidase (strch2 ->strch3), extracellular, encoded by SI.
- H2O + Maltose => 2 D-glucose in the compartment u. alpha-glucosidase, extracellular, encoded by MGAM.
- 8 H2O + glycogen, structure 2 (glycogenin-1,6-{7[1,4-Glc], 4[1,4-Glc]}) => 8 D-glucose + glycogen, structure 4 (glycogenin-1,6-{2[1,4-Glc], [1,4-Glc]}) in the compartment u. alpha-amylase, extracellular (glygn2 -> glygn4), no gene assigned.
- H2O + glycogen, structure 4 (glycogenin-1,6-{2[1,4-Glc], [1,4-Glc]}) => D-glucose + glycogen, structure 5 (glycogenin-2[1,4-Glc]) in the compartment u. oligo-1,6-glucosidase (glygn4 -> glygn5), extracellular, encoded by SI.
- H2O + glycogen, structure 5 (glycogenin-2[1,4-Glc]) => Tyr-194 of apo-glycogenin protein (primer for glycogen synthesis) + Maltose in the compartment u. glucoamylase, extracellular (glygn5 -> malt), encoded by MGAM.
- L-Carnitine + arachidyl coenzyme A <=> CoA + arachidyl carnitine in the cytosol. transport of arachidyl CoA into mitochondrial matrix, no gene assigned.
- L-Carnitine + arachidonoyl-CoA(4-) <=> CoA + C20:4 carnitine in the cytosol. transport of arachdcoa into mitochondrial matrix, no gene assigned.
- L-aspartate(1-) + Carbamoyl phosphate <=> H+ + phosphate + N-Carbamoyl-L-aspartate in the cytosol. aspartate carbamoyltransferase (reversible), encoded by CAD.
- H2O [cytosol] + 2 Sodium [compartment u] + ATP(4-) [cytosol] + Biotin [compartment u] => H+ [cytosol] + 2 Sodium [cytosol] + ADP [cytosol] + phosphate [cytosol] + Biotin [cytosol]. Biotin transport via sodium symport, encoded by SLC5A6.
- H2O + cholesterol ester => H+ + cholesterol + R total in the compartment u. hydrolysis of cholesterol ester by cholesterol esterase, encoded by LIPA.
- CTP + dCMP <=> CDP + dCDP in the cytosol. cytidylate kinase (dCMP), encoded by CMPK1.
- CMP + CTP <=> 2 CDP in the cytosol. cytidylate kinase (CMP,CTP), encoded by CMPK1.
- CoA + ATP(4-) + octanoate (n-C8:0) => AMP + Diphosphate + Octanoyl-CoA (n-C8:0CoA) in the cytosol. fatty-acid--CoA ligase (octanoate), encoded by (ACSL3) or (ACSL3).
- H2O + FAD => 2 H+ + AMP + FMN in the compartment u. FAD diphosphatase, encoded by ENPP1.
- H2O + FMN => phosphate + Riboflavin in the compartment u. hydrolysis of FMN, no gene assigned.
- 3-decenoylcoa => trans-Dec-2-enoyl-CoA in the mitochondrion. isomerization(C10:1)m, encoded by ECI1.
- Palmitoyl-CoA (n-C16:0CoA) + CoA + O2 + H2O + NAD+ => Acetyl-CoA + Hydrogen peroxide + NADH + H+ + Tetradecanoyl-CoA (n-C14:0CoA) in the peroxisome. fatty acid beta oxidation(C16-->C14)x, encoded by ACOX1 and EHHADH and HSD17B4 and ACAA1.
- Acetyl-CoA + L-Carnitine <=> O-acetylcarnitine + CoA in the peroxisome. esterification of acetylcoa to acetylcarnitine for transport from peroxisomes to mitochondria., encoded by CRAT.
- CoA + O2 + H2O + NAD+ + Tetradecanoyl-CoA (n-C14:0CoA) => Acetyl-CoA + Hydrogen peroxide + NADH + H+ + Dodecanoyl-CoA (n-C12:0CoA) in the peroxisome. fatty acid beta oxidation(C14-->C12)x, encoded by ACOX1 and EHHADH and HSD17B4 and ACAA1.
- CoA + O2 + H2O + NAD+ + Dodecanoyl-CoA (n-C12:0CoA) => Acetyl-CoA + Hydrogen peroxide + NADH + H+ + Decanoyl-CoA (n-C10:0CoA) in the peroxisome. fatty acid beta oxidation(C12-->C10)x, encoded by ACOX1 and EHHADH and HSD17B4 and ACAA1.
- CoA + O2 + H2O + NAD+ + Decanoyl-CoA (n-C10:0CoA) => Acetyl-CoA + Hydrogen peroxide + NADH + H+ + Octanoyl-CoA (n-C8:0CoA) in the peroxisome. fatty acid beta oxidation(C10-->C8)x, encoded by ACOX1 and EHHADH and HSD17B4 and ACAA1.
- CoA + NAD+ + H2O + Butanoyl-CoA + FAD => NADH + H+ + 2 Acetyl-CoA + FADH2 in the mitochondrion. fatty acid beta oxidation(C4-->C2)m, encoded by (ACADS and ECHS1 and HADH and ACAA2.
- L-Carnitine + gamma-linolenoyl-CoA(4-) <=> CoA + gamma-linolenyl carnitine in the cytosol. transport of gamma-linolenyl carnitine into the mitochondrial matrix, no gene assigned.
- FAD + Glycerol 3-phosphate => Dihydroxyacetone phosphate + FADH2 in the mitochondrion. glycerophosphate shuttle for trasnfer of reducing equivalents, no gene assigned.
- H+ + NADPH + Oxidized glutathione => NADP+ + 2 Reduced glutathione in the cytosol. glutathione oxidoreductase, encoded by GSR.
- CO2 + H2O <=> H+ + Bicarbonate in the mitochondrion. carboxylic acid dissociation, encoded by (CA5A) or (CA5B).
- H2O + Lactose => D-glucose + D-Galactose in the compartment u. b-galactosidase, extracellular, encoded by LCT.
- H2O + CoA => Dephospho-CoA + phosphate in the compartment u. phosphorylase (CoA), no gene assigned.
- H2O + Dephospho-CoA => 2 H+ + AMP + Pantetheine 4'-phosphate in the compartment u. pyrophasphatase (dephospho-CoA), no gene assigned.
- H2O + Pantetheine 4'-phosphate => phosphate + pantetheine in the compartment u. phosphatase (pan4p), no gene assigned.
- H2O + pantetheine => cysteaminium + (R)-Pantothenate in the compartment u. Hydrolase Class ( RXN R02973), no gene assigned.
- cysteaminium + O2 => 2 H+ + Hypotaurine in the compartment u. Cysteamine oxygenase, no gene assigned.
- O2 + 2 Hypotaurine => 2 Taurine in the compartment u. Hypotaurine oxidase, no gene assigned.
- H2O [cytosol] + 2 Sodium [compartment u] + ATP(4-) [cytosol] + (R)-Pantothenate [compartment u] => H+ [cytosol] + 2 Sodium [cytosol] + ADP [cytosol] + phosphate [cytosol] + (R)-Pantothenate [cytosol]. Pantothenate sodium symporter  II, encoded by SLC5A6.
- H+ + Pantetheine 4'-phosphate + ATP(4-) <=> Dephospho-CoA + Diphosphate in the compartment u. pantetheine-phosphate adenylyltransferase, no gene assigned.
- L-Carnitine + linoleic coenzyme A <=> CoA + Linoleyl carnitine in the cytosol. transport of Linoleyl carnitine into the mitochondrial matrix, no gene assigned.
- H2O + triglyceride => H+ + diglyceride + R total 3 position in the compartment u. lipase, no gene assigned.
- H2O + diglyceride => H+ + R total + monoacylglycerol 2 in the compartment u. lipase, extracellular, encoded by LIPC.
- H2O + monoacylglycerol 2 => H+ + R total 2 position + Glycerol in the compartment u. lipase, extracellular, encoded by LIPC.
- NAD+ + (S)-malate(2-) <=> Oxaloacetate + NADH + H+ in the peroxisome. malate dehydrogenase, peroxisomal, no gene assigned.
- H+ + ATP(4-) + NMN <=> NAD+ + Diphosphate in the cytosol. nicotinamide-nucleotide adenylyltransferase, encoded by (NMNAT3) or (NMNAT2) or (NMNAT2).
- H+ + ATP(4-) + Nicotinate D-ribonucleotide => Diphosphate + Deamino-NAD+ in the cytosol. nicotinate-nucleotide adenylyltransferase, no gene assigned.
- H2O + Phosphatidylcholine => H+ + R total 2 position + lysophosphatidylcholine in the compartment u. phospholipase A2, no gene assigned.
- CoA + ATP(4-) + R total => AMP + Diphosphate + R total Coenzyme A in the cytosol. R group phosphotase 1, no gene assigned.
- CoA + ATP(4-) + R total 2 position => AMP + Diphosphate + R total 2 coenzyme A in the cytosol. R group phosphotase 2, no gene assigned.
- CoA + ATP(4-) + R total 3 position => AMP + Diphosphate + R total 3 Coenzyme A in the cytosol. R group phosphotase 3, no gene assigned.
- L-Carnitine + stearidonyl coenzyme A <=> CoA + stearidonyl carnitine in the cytosol. transport of stearidonyl coenzyme A into mitochondrial matrix, no gene assigned.
- H2O + Sucrose => D-glucose + D-Fructose in the compartment u. sucrose hydrolyzing enxyme, extracellular, no gene assigned.
- L-Carnitine + Tetradecanoyl-CoA (n-C14:0CoA) <=> CoA + tetradecanoyl carnitine in the cytosol. transport of Tetradecanoyl-CoA into mitochondrial matrix, no gene assigned.
- L-Carnitine + timnodonyl coenzyme A <=> CoA + Timnodonyl carnitine in the cytosol. transport of timnodonyl coenzyme A into mitochondrial matrix, no gene assigned.
- H+ + NADPH + ubiquinone-10 => NADP+ + Ubiquinol-10 in the cytosol. Thioredoxin (ubiquinone 10) reductase (NADPH), encoded by (TXNRD1) or (TXNRD1) or (TXNRD1) or (TXNRD1).
- H+ + NADH + ubiquinone-10 => NAD+ + Ubiquinol-10 in the cytosol. Thioredoxin (ubiquinone 10) reductase (NADH), encoded by (TXNRD1) or (TXNRD1) or (TXNRD1) or (TXNRD1).
- H2O + Trehalose => 2 D-glucose in the compartment u. alpha,alpha-trehalase, encoded by TREH.
- 20.6508 H2O + 0.54554 L-leucine + 0.38587 L-glutamate(1-) + 0.50563 L-alanine + 20.6508 ATP(4-) + 0.0025463 GTP + 0.35261 L-aspartate(1-) + 0.27942 L-asparagine + 0.046571 L-cysteine + 0.326 L-glutamine + 0.53889 Glycine + 0.28608 L-isoleucine + 0.25947 L-phenylalanine + 0.39253 L-serine + 0.31269 L-threonine + 0.35926 L-argininium(1+) + 0.41248 L-proline + 0.12641 L-histidine + 16.5305 Phosphatidylcholine + 0.0051039 CTP + 1.7591 cholesterol + 0.0036254 UTP + 0.0006 Folate + 0.59211 L-lysinium(1+) + 0.15302 L-methionine + 6.8513 phosphatidylethanolamine + 0.013306 L-tryptophan + 0.15967 L-tyrosine + 0.35261 L-valine => 20.6508 H+ + 20.6508 ADP + 20.6508 phosphate in the cytosol. biomass_reaction (IEC, based on Recon 2, w/ red. lipids, w/o dNTP, w/ vit, needs refinement), no gene assigned.

Genes: KRT17, ADSL, CPT2, CAD, SLC5A6, CRAT, LIPA, CMPK1, ACSL3, ENPP1, ECI1, ACADM, ECHS1, HADH, ACAA2, ACOX1, EHHADH, HSD17B4, ACAA1, ACADVL, HADHA, HADHB, ACADS, MGAM, GSR, CA5A, CA5B, HMGCR, HMGCS1, LCT, LIPC, NMNAT3, NMNAT2, SI, TXNRD1, TREH